One subsystem of GCA_003697165.2 (dienerlab/2026_strain_course), a genome-scale metabolic model of an organism or community that the file does not name: 19 reactions and 18 genes.

- 2-Oxoglutarate + L-Leucine <-> L-Glutamate + 4MOP in the cytosol. L-Leucine:2-oxoglutarate aminotransferase (EC 2.6.1.6, 2.6.1.42), encoded by CP033092_2_2931 or CP033092_2_4223 or CP033092_2_4529.
- 2-Oxoglutarate + L-Valine <-> L-Glutamate + 3-Methyl-2-oxobutanoate in the cytosol. L-Valine:2-oxoglutarate aminotransferase (EC 2.6.1.6, 2.6.1.42), encoded by CP033092_2_2931 or CP033092_2_4223 or CP033092_2_4529.
- 2-Oxoglutarate + L-Isoleucine <-> L-Glutamate + 3MOP in the cytosol. L-Isoleucine:2-oxoglutarate aminotransferase (EC 2.6.1.6, 2.6.1.42), encoded by CP033092_2_2931 or CP033092_2_4223 or CP033092_2_4529.
- 2,3-Dihydroxy-isovalerate -> H2O + 3-Methyl-2-oxobutanoate in the cytosol. 2,3-Dihydroxy-3-methylbutanoate hydro-lyase (EC 4.2.1.9), encoded by CP033092_2_2043 or CP033092_2_3879 or CP033092_2_4528.
- (2R)-2,3-dihydroxy-3-methylbutanoate -> H2O + 3-Methyl-2-oxobutanoate in the cytosol. (R)-2,3-Dihydroxy-3-methylbutanoate hydro-lyase (EC 4.2.1.9), encoded by CP033092_2_2043 or CP033092_2_3879 or CP033092_2_4528.
- H+ + 2 Pyruvate -> CO2 + ALCTT in the cytosol. pyruvate:pyruvate acetaldehydetransferase (decarboxylating) (EC 2.2.1.6), encoded by (CP033092_2_1422 or CP033092_2_27 or CP033092_2_2991 or CP033092_2_3293 or CP033092_2_3692 or CP033092_2_4531) and CP033092_2_3691.
- ALCTT + TPP <-> Pyruvate + 2-Hydroxyethyl-ThPP in the cytosol. 2-Acetolactate pyruvate-lyase (carboxylating) (EC 2.2.1.6), encoded by (CP033092_2_1422 or CP033092_2_27 or CP033092_2_2991 or CP033092_2_3293 or CP033092_2_3692 or CP033092_2_4531) and CP033092_2_3691.
- H+ + Pyruvate + TPP -> CO2 + 2-Hydroxyethyl-ThPP in the cytosol. pyruvate:thiamin diphosphate acetaldehydetransferase (decarboxylating) (EC 2.2.1.6), encoded by (CP033092_2_1422 or CP033092_2_27 or CP033092_2_2991 or CP033092_2_3293 or CP033092_2_3692 or CP033092_2_4531) and CP033092_2_3691.
- 2-Hydroxyethyl-ThPP + 2-Oxobutyrate <-> TPP + 2-Aceto-2-hydroxybutanoate in the cytosol. (S)-2-Aceto-2-hydroxybutanoate pyruvate-lyase (carboxylating) (EC 2.2.1.6), encoded by (CP033092_2_1422 or CP033092_2_27 or CP033092_2_2991 or CP033092_2_3293 or CP033092_2_3692 or CP033092_2_4531) and CP033092_2_3691.
- TPP + (2S)-2-hydroxy-2-methyl-3-oxobutanoate <-> Pyruvate + 2-Hydroxyethyl-ThPP in the cytosol. (S)-2-Acetolactate pyruvate-lyase (carboxylating) (EC 2.2.1.6), encoded by (CP033092_2_1422 or CP033092_2_27 or CP033092_2_2991 or CP033092_2_3293 or CP033092_2_3692 or CP033092_2_4531) and CP033092_2_3691.
- H2O + Pyruvate + Acetyl-CoA -> H+ + CoA + D-Citramalate in the cytosol. rxn05109 (EC 2.3.3.21), encoded by CP033092_2_3694.
- D-Citramalate <-> H2O + Citraconate in the cytosol. (R)-2-Methylmalate hydro-lyase (EC 4.2.1.35), encoded by CP033092_2_3696 and CP033092_2_3697.
- H2O + Citraconate <-> D-erythro-3-Methylmalate in the cytosol. rxn02751, encoded by CP033092_2_3696 and CP033092_2_3697.
- NAD + D-erythro-3-Methylmalate -> CO2 + NADH + 2-Oxobutyrate in the cytosol. (2R,3S)-3-methylmalate:NAD+ oxidoreductase (EC 1.1.1.85), encoded by CP033092_2_3695.
- H+ + Pyruvate + 2-Oxobutyrate -> CO2 + 2-Aceto-2-hydroxybutanoate in the cytosol. pyruvate:2-oxobutanoate acetaldehydetransferase (decarboxylating) (EC 2.2.1.6), encoded by (CP033092_2_1422 or CP033092_2_27 or CP033092_2_2991 or CP033092_2_3293 or CP033092_2_3692 or CP033092_2_4531) and CP033092_2_3691.
- H+ + NADPH + 2-Aceto-2-hydroxybutanoate <-> NADP + 2,3-Dihydroxy-3-methylvalerate in the cytosol. ketol-acid reductoisomerase (2-Acetolactate) (EC 1.1.1.86), encoded by CP033092_2_4525.
- 2,3-Dihydroxy-3-methylvalerate -> H2O + 3MOP in the cytosol. (R)-2,3-Dihydroxy-3-methylpentanoate hydro-lyase (EC 4.2.1.9), encoded by CP033092_2_2043 or CP033092_2_3879 or CP033092_2_4528.
- 2,3-Dihydroxy-3-methylvalerate -> H2O + (R)-2-Oxo-3-methylpentanoate in the cytosol. dihydroxy-acid dehydratase (2,3-dihydroxy-3-methylpentanoate) (EC 4.2.1.9), encoded by CP033092_2_2043 or CP033092_2_3879 or CP033092_2_4528.
- H+ + 2 Pyruvate -> CO2 + (2S)-2-hydroxy-2-methyl-3-oxobutanoate in the cytosol. pyruvate:pyruvate acetaldehydetransferase (decarboxylating) (EC 2.2.1.6), encoded by (CP033092_2_1422 or CP033092_2_27 or CP033092_2_2991 or CP033092_2_3293 or CP033092_2_3692 or CP033092_2_4531) and CP033092_2_3691.

Subsystem: L-isoleucine biosynthesis II